# 2-Oxocarboxylic acid metabolism - Francisella salimarina
KEGG pathway fsr01210
Organism: Francisella salimarina (Prokaryotes > Bacteria > other Gammaproteobacteria > Francisella)
Projected from a reference pathway through KEGG orthologs, so not all of it need apply to this organism.
Class: Pathway map

2-Oxocarboxylic acids, also called 2-oxo acids and alpha-keto acids, are the most elementary set of metabolites that includes pyruvate (2-oxopropanoate), 2-oxobutanoate, oxaloacetate (2-oxosuccinate) and 2-oxoglutarate. This diagram illustrates the architecture of chain extension and modification reaction modules for 2-oxocarboxylic acids. The chain extension module RM001 is a tricarboxylic pathway where acetyl-CoA derived carbon is used to extend the chain length by one. The chain modification modules RM002 (including RM032) and RM033, together with a reductive amination step (RC00006 or RC00036), generate basic and branched-chain amino acids, respectively. The modification module RM030 is used in the biosynthesis of glucosinolates, a class of plant secondary metabolites, for conversion to oxime followed by addition of thio-glucose moiety. Furthermore, the chain extension from 2-oxoadipate to 2-oxosuberate is followed by coenzyme B biosynthesis in methonogenic archaea.

## Valine/isoleucine biosynthesis, pyruvate => valine / 2-oxobutanoate => isoleucine (module M00019, complete in this genome)
1. Pyruvate => (S)-2-Acetolactate. (S)-2-Acetolactate + CO2 <=> 2 Pyruvate (R00226, EC 2.2.1.6). Catalysed by acetolactate synthase I/II/III large subunit: ilvB (KQR59_03745); acetolactate synthase I/III small subunit: KQR59_03750.
2. (S)-2-Acetolactate <=> 3-Hydroxy-3-methyl-2-oxobutanoic acid (R05071, EC 1.1.1.86). Catalysed by ketol-acid reductoisomerase: KQR59_02360.
3. 3-Hydroxy-3-methyl-2-oxobutanoic acid => (R)-2,3-Dihydroxy-3-methylbutanoate. (R)-2,3-Dihydroxy-3-methylbutanoate + NADP+ <=> 3-Hydroxy-3-methyl-2-oxobutanoic acid + NADPH + H+ (R04440, EC 1.1.1.86). Catalysed by ketol-acid reductoisomerase: KQR59_02360.
* Alternative to steps 2-3: (S)-2-Acetolactate => (R)-2,3-Dihydroxy-3-methylbutanoate. (R)-2,3-Dihydroxy-3-methylbutanoate + NADP+ <=> (S)-2-Acetolactate + NADPH + H+ (R04439, EC 1.1.1.86). Catalysed by ketol-acid reductoisomerase: KQR59_02360.
4. (R)-2,3-Dihydroxy-3-methylbutanoate => 3-Methyl-2-oxobutanoic acid. (R)-2,3-Dihydroxy-3-methylbutanoate <=> 3-Methyl-2-oxobutanoic acid + H2O (R04441, EC 4.2.1.9). Catalysed by dihydroxy-acid dehydratase: ilvD (KQR59_03740).
5. 3-Methyl-2-oxobutanoic acid <=> L-Valine. L-Valine + 2-Oxoglutarate <=> 3-Methyl-2-oxobutanoic acid + L-Glutamate (R01214, EC 2.6.1.42). Catalysed by branched-chain amino acid aminotransferase: KQR59_00215.
6. New starting compound: 2-Oxobutanoate => (S)-2-Aceto-2-hydroxybutanoate. Pyruvate + 2-Oxobutanoate <=> (S)-2-Aceto-2-hydroxybutanoate + CO2 (R08648, EC 2.2.1.6). Catalysed by acetolactate synthase I/II/III large subunit: ilvB; acetolactate synthase I/III small subunit: KQR59_03750.
7. (S)-2-Aceto-2-hydroxybutanoate <=> (R)-3-Hydroxy-3-methyl-2-oxopentanoate (R05069, EC 1.1.1.86). Catalysed by ketol-acid reductoisomerase: KQR59_02360.
8. (R)-3-Hydroxy-3-methyl-2-oxopentanoate => (R)-2,3-Dihydroxy-3-methylpentanoate. (R)-2,3-Dihydroxy-3-methylpentanoate + NADP+ <=> (R)-3-Hydroxy-3-methyl-2-oxopentanoate + NADPH + H+ (R05068, EC 1.1.1.86). Catalysed by ketol-acid reductoisomerase: KQR59_02360.
9. (R)-2,3-Dihydroxy-3-methylpentanoate => (S)-3-Methyl-2-oxopentanoic acid. (R)-2,3-Dihydroxy-3-methylpentanoate <=> (S)-3-Methyl-2-oxopentanoic acid + H2O (R05070, EC 4.2.1.9). Catalysed by dihydroxy-acid dehydratase: ilvD.
10. (S)-3-Methyl-2-oxopentanoic acid <=> L-Isoleucine. L-Isoleucine + 2-Oxoglutarate <=> (S)-3-Methyl-2-oxopentanoic acid + L-Glutamate (R02199, EC 2.6.1.42). Catalysed by branched-chain amino acid aminotransferase: KQR59_00215.

## Citrate cycle, first carbon oxidation, oxaloacetate => 2-oxoglutarate (module M00010, complete in this genome)
1. Oxaloacetate + Acetyl-CoA => Citrate. Citrate + CoA <=> Acetyl-CoA + H2O + Oxaloacetate (R00351, EC 2.3.3.1). Catalysed by citrate synthase: KQR59_08610.
2. Citrate => Isocitrate. Citrate <=> cis-Aconitate + H2O (R01325, EC 4.2.1.3). Catalysed by aconitate hydratase A / 2-methylisocitrate dehydratase: acnA (KQR59_08525). Then: Isocitrate <=> cis-Aconitate + H2O (R01900, EC 4.2.1.3). Catalysed by aconitate hydratase A / 2-methylisocitrate dehydratase: acnA. Alternatively: Citrate <=> Isocitrate (R01324, EC 4.2.1.3). Catalysed by aconitate hydratase A / 2-methylisocitrate dehydratase: acnA.
3. Isocitrate => 2-Oxoglutarate. Isocitrate + NADP+ <=> Oxalosuccinate + NADPH + H+ (R01899, EC 1.1.1.42). Catalysed by isocitrate dehydrogenase: KQR59_07485. Then: Oxalosuccinate <=> 2-Oxoglutarate + CO2 (R00268, EC 1.1.1.42). Catalysed by isocitrate dehydrogenase: KQR59_07485. Alternatively: Isocitrate + NADP+ <=> 2-Oxoglutarate + CO2 + NADPH + H+ (R00267, EC 1.1.1.42). Catalysed by isocitrate dehydrogenase: KQR59_07485.

## Leucine biosynthesis, 2-oxoisovalerate => 2-oxoisocaproate (module M00432, complete in this genome)
1. 3-Methyl-2-oxobutanoic acid + Acetyl-CoA => alpha-Isopropylmalate. alpha-Isopropylmalate + CoA <=> Acetyl-CoA + 3-Methyl-2-oxobutanoic acid + H2O (R01213, EC 2.3.3.13). Catalysed by 2-isopropylmalate synthase: KQR59_00210.
2. alpha-Isopropylmalate => (2R,3S)-3-Isopropylmalate. alpha-Isopropylmalate <=> 2-Isopropylmaleate + H2O (R03968, EC 4.2.1.33). Catalysed by 3-isopropylmalate/(R)-2-methylmalate dehydratase large subunit: leuC (KQR59_00205); 3-isopropylmalate/(R)-2-methylmalate dehydratase small subunit: leuD (KQR59_00200). Then: (2R,3S)-3-Isopropylmalate <=> 2-Isopropylmaleate + H2O (R04001, EC 4.2.1.33). Catalysed by 3-isopropylmalate/(R)-2-methylmalate dehydratase large subunit: leuC; 3-isopropylmalate/(R)-2-methylmalate dehydratase small subunit: leuD.
3. (2R,3S)-3-Isopropylmalate => 4-Methyl-2-oxopentanoate. (2R,3S)-3-Isopropylmalate + NAD+ <=> (2S)-2-Isopropyl-3-oxosuccinate + NADH + H+ (R04426, EC 1.1.1.85). Catalysed by 3-isopropylmalate dehydrogenase: leuB (KQR59_00195). Then: 4-Methyl-2-oxopentanoate + CO2 <=> (2S)-2-Isopropyl-3-oxosuccinate (R01652). Non-enzymatic.

## Ornithine biosynthesis, glutamate => ornithine (module M00028, partly present)
1. L-Glutamate => N-Acetyl-L-glutamate. Acetyl-CoA + L-Glutamate <=> CoA + N-Acetyl-L-glutamate (R00259, EC 2.3.1.1). Catalysed by glutamate N-acetyltransferase / amino-acid N-acetyltransferase: argJ (KQR59_01295).
2. N-Acetyl-L-glutamate => N-Acetyl-L-glutamate 5-phosphate. ATP + N-Acetyl-L-glutamate <=> ADP + N-Acetyl-L-glutamate 5-phosphate (R02649, EC 2.7.2.8). Catalysed by acetylglutamate kinase: argB (KQR59_01290).
3. N-Acetyl-L-glutamate 5-phosphate => N-Acetyl-L-glutamate 5-semialdehyde. N-Acetyl-L-glutamate 5-semialdehyde + Orthophosphate + NADP+ <=> N-Acetyl-L-glutamate 5-phosphate + NADPH + H+ (R03443, EC 1.2.1.38). Catalysed by N-acetyl-gamma-glutamyl-phosphate reductase: argC (KQR59_01300).
4. N-Acetyl-L-glutamate 5-semialdehyde => N-Acetylornithine. Reaction R02283. No gene is listed for this step.
5. N-Acetylornithine => L-Ornithine. N-Acetylornithine + L-Glutamate <=> L-Ornithine + N-Acetyl-L-glutamate (R02282, EC 2.3.1.35). Catalysed by glutamate N-acetyltransferase / amino-acid N-acetyltransferase: argJ.

## Ectoine biosynthesis, aspartate => ectoine (module M00033, partly present)
1. L-Aspartate => 4-Phospho-L-aspartate. ATP + L-Aspartate <=> ADP + 4-Phospho-L-aspartate (R00480, EC 2.7.2.4). Catalysed by aspartate kinase: KQR59_08825, lysC (KQR59_09120).
2. 4-Phospho-L-aspartate => L-Aspartate 4-semialdehyde. L-Aspartate 4-semialdehyde + Orthophosphate + NADP+ <=> 4-Phospho-L-aspartate + NADPH + H+ (R02291, EC 1.2.1.11). Catalysed by aspartate-semialdehyde dehydrogenase: asd (KQR59_02590).
3. L-Aspartate 4-semialdehyde => L-2,4-Diaminobutanoate. L-Glutamate + L-Aspartate 4-semialdehyde <=> 2-Oxoglutarate + L-2,4-Diaminobutanoate (R06977, EC 2.6.1.76). Catalysed by diaminobutyrate-2-oxoglutarate transaminase: KQR59_08830.
4. L-2,4-Diaminobutanoate => N(gamma)-Acetyldiaminobutyrate. Reaction R06978. No gene is listed for this step.
5. N(gamma)-Acetyldiaminobutyrate => Ectoine. Reaction R06979. No gene is listed for this step.

## Isoleucine biosynthesis, pyruvate => 2-oxobutanoate (module M00535, partly present)
1. Pyruvate => (R)-2-Methylmalate. Reaction R07399. No gene is listed for this step.
2. (R)-2-Methylmalate => 2-Methylmaleate. (R)-2-Methylmalate <=> 2-Methylmaleate + H2O (R03896, EC 4.2.1.35). Catalysed by 3-isopropylmalate/(R)-2-methylmalate dehydratase large subunit: leuC; 3-isopropylmalate/(R)-2-methylmalate dehydratase small subunit: leuD.
3. 2-Methylmaleate => D-erythro-3-Methylmalate. 2-Methylmaleate + H2O <=> D-erythro-3-Methylmalate (R03898, EC 4.2.1.35). Catalysed by 3-isopropylmalate/(R)-2-methylmalate dehydratase large subunit: leuC; 3-isopropylmalate/(R)-2-methylmalate dehydratase small subunit: leuD.
4. D-erythro-3-Methylmalate => 2-Oxobutanoate. 2-Oxobutanoate + CO2 + NADH + H+ <=> D-erythro-3-Methylmalate + NAD+ (R00994, EC 1.1.1.85). Catalysed by 3-isopropylmalate dehydrogenase: leuB.

## Further reactions
* Links 2-Oxoglutarate + L-Phenylalanine and L-Glutamate + Phenylpyruvate. L-Phenylalanine + 2-Oxoglutarate <=> Phenylpyruvate + L-Glutamate (R00694, EC 2.6.1.1). Catalysed by aspartate aminotransferase: KQR59_01990, KQR59_05645, KQR59_09095.
* Links 2-Oxoglutarate + L-Tyrosine and L-Glutamate + 3-(4-Hydroxyphenyl)pyruvate. L-Tyrosine + 2-Oxoglutarate <=> 3-(4-Hydroxyphenyl)pyruvate + L-Glutamate (R00734, EC 2.6.1.1). Catalysed by aspartate aminotransferase: KQR59_01990, KQR59_05645, KQR59_09095.
* 2-Oxoglutarate => Succinyl-CoA. 2-Oxoglutarate + CoA + NAD+ <=> Succinyl-CoA + CO2 + NADH + H+ (R08549, EC 1.2.1.105). Catalysed by 2-oxoglutarate dehydrogenase E1 component: KQR59_08585; dihydrolipoyl dehydrogenase: lpdA (KQR59_07745); 2-oxoglutarate dehydrogenase E2 component (dihydrolipoamide succinyltransferase): odhB (KQR59_08580).
* 2-Oxoadipate => Glutaryl-CoA. 2-Oxoadipate + CoA + NAD+ <=> Glutaryl-CoA + CO2 + NADH + H+ (R01933, EC 1.2.1.-). Catalysed by dihydrolipoyl dehydrogenase: lpdA; 2-oxoglutarate dehydrogenase E2 component (dihydrolipoamide succinyltransferase): odhB.
* Pyruvate => Acetyl-CoA. Pyruvate + CoA + NAD+ <=> Acetyl-CoA + CO2 + NADH + H+ (R00209, EC 1.2.1.104). Catalysed by pyruvate dehydrogenase E1 component: aceE (KQR59_07755); dihydrolipoyl dehydrogenase: lpdA; pyruvate dehydrogenase E2 component (dihydrolipoyllysine-residue acetyltransferase): aceF (KQR59_07750).
* 3-Methyl-2-oxobutanoic acid => 2-Methylpropanoyl-CoA. 3-Methyl-2-oxobutanoic acid + CoA + NAD+ <=> 2-Methylpropanoyl-CoA + CO2 + NADH + H+ (R01210, EC 1.2.1.25). Catalysed by dihydrolipoyl dehydrogenase: lpdA.
* 2-Oxobutanoate <=> (S)-2-Aminobutanoate. (S)-2-Aminobutanoate + 2-Oxoglutarate <=> 2-Oxobutanoate + L-Glutamate (R10991, EC 2.6.1.42). Catalysed by branched-chain amino acid aminotransferase: KQR59_00215.
* (S)-3-Methyl-2-oxopentanoic acid => (S)-2-Methylbutanoyl-CoA. (S)-3-Methyl-2-oxopentanoic acid + CoA + NAD+ <=> (S)-2-Methylbutanoyl-CoA + CO2 + NADH + H+ (R03171, EC 1.2.1.25). Catalysed by dihydrolipoyl dehydrogenase: lpdA.
* Oxaloacetate <=> L-Aspartate. L-Aspartate + 2-Oxoglutarate <=> Oxaloacetate + L-Glutamate (R00355, EC 2.6.1.1). Catalysed by aspartate aminotransferase: KQR59_01990, KQR59_05645, KQR59_09095.
* alpha-Isopropylmalate => (2R,3S)-3-Isopropylmalate. (2R,3S)-3-Isopropylmalate <=> alpha-Isopropylmalate (R10170, EC 4.2.1.33). Catalysed by 3-isopropylmalate/(R)-2-methylmalate dehydratase large subunit: leuC; 3-isopropylmalate/(R)-2-methylmalate dehydratase small subunit: leuD.
* (2R,3S)-3-Isopropylmalate => 4-Methyl-2-oxopentanoate. (2R,3S)-3-Isopropylmalate + NAD+ <=> 4-Methyl-2-oxopentanoate + CO2 + NADH + H+ (R10052, EC 1.1.1.85). Catalysed by 3-isopropylmalate dehydrogenase: leuB.
* 4-Methyl-2-oxopentanoate <=> L-Leucine. L-Leucine + 2-Oxoglutarate <=> 4-Methyl-2-oxopentanoate + L-Glutamate (R01090, EC 2.6.1.42). Catalysed by branched-chain amino acid aminotransferase: KQR59_00215.
* 4-Methyl-2-oxopentanoate => 3-Methylbutanoyl-CoA. 4-Methyl-2-oxopentanoate + CoA + NAD+ <=> 3-Methylbutanoyl-CoA + CO2 + NADH + H+ (R01651, EC 1.2.1.25). Catalysed by dihydrolipoyl dehydrogenase: lpdA.
* 2-(2'-Methylthio)ethylmalic acid <=> 3-(2'-Methylthio)ethylmalic acid (R08620, EC 4.2.1.170). Catalysed by 3-isopropylmalate/(R)-2-methylmalate dehydratase large subunit: leuC.
* Links 2-Oxo-5-methylthiopentanoic acid and Homomethionine. 2-Oxo-5-methylthiopentanoic acid + L-Amino acid <=> Homomethionine + 2-Oxo acid (R08622, EC 2.6.1.-). Catalysed by branched-chain amino acid aminotransferase: KQR59_00215.
* 2-(3'-Methylthio)propylmalic acid <=> 3-(3'-Methylthio)propylmalic acid (R08624, EC 4.2.1.170). Catalysed by 3-isopropylmalate/(R)-2-methylmalate dehydratase large subunit: leuC.
* Links 2-Oxo-6-methylthiohexanoic acid and Dihomomethionine. 2-Oxo-6-methylthiohexanoic acid + L-Amino acid <=> Dihomomethionine + 2-Oxo acid (R08626, EC 2.6.1.-). Catalysed by branched-chain amino acid aminotransferase: KQR59_00215.
* 2-(4'-Methylthio)butylmalic acid <=> 3-(4'-Methylthio)butylmalic acid (R08628, EC 4.2.1.170). Catalysed by 3-isopropylmalate/(R)-2-methylmalate dehydratase large subunit: leuC.
* 2-(5'-Methylthio)pentylmalic acid <=> 3-(5'-Methylthio)pentylmalic acid (R08634, EC 4.2.1.170). Catalysed by 3-isopropylmalate/(R)-2-methylmalate dehydratase large subunit: leuC.
* 2-(6'-Methylthio)hexylmalic acid <=> 3-(6'-Methylthio)hexylmalic acid (R08641, EC 4.2.1.170). Catalysed by 3-isopropylmalate/(R)-2-methylmalate dehydratase large subunit: leuC.
* 2-(7'-Methylthio)heptylmalic acid <=> 3-(7'-Methylthio)heptylmalic acid (R08645, EC 4.2.1.170). Catalysed by 3-isopropylmalate/(R)-2-methylmalate dehydratase large subunit: leuC.

## Modules complete in this genome
* Valine/isoleucine biosynthesis, pyruvate => valine / 2-oxobutanoate => isoleucine (M00019)
* Citrate cycle, first carbon oxidation, oxaloacetate => 2-oxoglutarate (M00010)
* Citrate cycle, second carbon oxidation, 2-oxoglutarate => oxaloacetate (M00011)
* Leucine biosynthesis, 2-oxoisovalerate => 2-oxoisocaproate (M00432)
* Pyruvate oxidation, pyruvate => acetyl-CoA (M00307)

## Related pathways
* Citrate cycle (TCA cycle); Arginine biosynthesis; Alanine, aspartate and glutamate metabolism; Glycine, serine and threonine metabolism; Cysteine and methionine metabolism; Valine, leucine and isoleucine biosynthesis; Lysine biosynthesis; Lysine degradation; Pyruvate metabolism; Propanoate metabolism; Methane metabolism
